Cardiolipin Biosynthesis CL(18:4(6Z,9Z,12Z,15Z)/20:5(5Z,8Z,11Z,14Z,17Z)/22:5(7Z,10Z,13Z,16Z,19Z)/14:0) (SMP0660985)

Organism: Rattus norvegicus
Category: Metabolite Pathway / Metabolic

Description:
Cardiolipin (CL) is an important component of the inner mitochondrial membrane where it constitutes about 20% of the total lipid composition. It is essential for the optimal function of numerous enzymes that are involved in mitochondrial energy metabolism (Wikipedia). Cardiolipin biosynthesis occurs mainly in the mitochondria, but there also exists an alternative synthesis route for CDP-diacylglycerol that takes place in the endoplasmic reticulum. This second route may supplement this pathway. All membrane-localized enzymes are coloured dark green in the image. First, dihydroxyacetone phosphate (or glycerone phosphate) from glycolysis is used by the cytosolic enzyme glycerol-3-phosphate dehydrogenase [NAD(+)] to synthesize sn-glycerol 3-phosphate. Second, the mitochondrial outer membrane enzyme glycerol-3-phosphate acyltransferase esterifies an acyl-group to the sn-1 position of sn-glycerol 3-phosphate to form 1-acyl-sn-glycerol 3-phosphate (lysophosphatidic acid or LPA). Third, the enzyme 1-acyl-sn-glycerol-3-phosphate acyltransferase converts LPA into phosphatidic acid (PA or 1,2-diacyl-sn-glycerol 3-phosphate) by esterifying an acyl-group to the sn-2 position of the glycerol backbone. PA is then transferred to the inner mitochondrial membrane to continue cardiolipin synthesis. Fourth, magnesium-dependent phosphatidate cytidylyltransferase catalyzes the conversion of PA into CDP-diacylglycerol. Fifth, CDP-diacylglycerol--glycerol-3-phosphate 3-phosphatidyltransferase synthesizes phosphatidylglycerophosphate (PGP). Sixth, phosphatidylglycerophosphatase and protein-tyrosine phosphatase dephosphorylates PGP to form phosphatidylglycerol (PG). Last, cardiolipin synthase catalyzes the synthesis of cardiolipin by transferring a phosphatidyl group from a second CDP-diacylglycerol to PG. It requires a divalent metal cation cofactor.

References:
PMID 15057822, PMID 22673903, PMID 15489334, PMID 15632090